Tyrosine metabolism in Xanthomonas campestris pv. raphani 756C
Subsystem of Path2Models BMID000000142645, a genome-scale metabolic model of Xanthomonas campestris pv. raphani 756C. It holds 18 reactions and 13 genes.
The model assigns no subsystems; reactions are grouped by the KEGG pathway of their KEGG reaction, so a group may be only a fragment of its pathway. Arrows are two-way because the pipeline did not curate directions.

reaction | equation | compartment | EC | gene rule | PMID
Succinate-semialdehyde:NADP+ oxidoreductase | 2 H(+) + succinate(2-) + NADPH <-> 4-oxobutanoate + H2O + NADP(+) | intracellular | 1.2.1.16, 1.2.1.79 | XCR_2611 | -
Succinate-semialdehyde:NAD+ oxidoreductase | 2 H(+) + NADH(2-) + succinate(2-) <-> 4-oxobutanoate + H2O + NAD(+) | intracellular | 1.2.1.16, 1.2.1.24 | XCR_2611 | -
3,4-dihydroxyphenylethyleneglycol:NAD+ oxidoreductase | 3,4-dihydroxyphenylethyleneglycol + NAD(+) <-> H(+) + NADH(2-) + 3,4-dihydroxymandelaldehyde | intracellular | 1.1.1.1 | XCR_3725 or XCR_3811 | -
4-[(1R)-2-Amino-1-hydroxyethyl]-1,2-benzenediol:oxygen oxidoreductase(deaminating)(flavin-containing) | H(+) + H2O + dioxygen + noradrenaline <-> H(+) + NH4(+) + 3,4-dihydroxymandelaldehyde + hydrogen peroxide | intracellular | 1.4.3.4 | XCR_3620 | -
4-[(1R)-1-Hydroxy-2-(methylamino)ethyl]-1,2-benzenediol:oxygen oxidoreductase(deaminating)(flavin-containing) | H2O + R-adrenaline + dioxygen <-> 3,4-dihydroxymandelaldehyde + hydrogen peroxide + methylammonium | intracellular | 1.4.3.4 | XCR_3620 | -
L-Metanephrine:oxygen oxidoreductase (deaminating) (flavin-containing) | H(+) + H2O + dioxygen + Metanephrine <-> H(+) + 3-methoxy-4-hydroxyphenylglycolaldehyde + hydrogen peroxide + methylammonium | intracellular | 1.4.3.4 | XCR_3620 | -
L-Normetanephrine:oxygen oxidoreductase (deaminating) (copper-containing) | H2O + dioxygen + L-Normetanephrine <-> NH4(+) + 3-methoxy-4-hydroxyphenylglycolaldehyde + hydrogen peroxide | intracellular | 1.4.3.4 | XCR_3620 | -
4-(2-Aminoethyl)-1,2-benzenediol:oxygen oxidoreductase(deaminating)(flavin-containing) | H2O + dopamine + dioxygen <-> 3,4-dihydroxyphenylacetaldehyde + NH4(+) + hydrogen peroxide | intracellular | 1.4.3.21, 1.4.3.4, 1.4.3.6, 1.4.9.2 | XCR_3620 | -
3-Methoxytyramine:oxygen oxidoreductase (deaminating) (copper-containing) | H2O + 3-methoxytyramine + dioxygen <-> NH4(+) + hydrogen peroxide + (4-hydroxy-3-methoxyphenyl)acetaldehyde | intracellular | 1.4.3.4 | XCR_3620 | -
Tyramine:oxygen oxidoreductase(deaminating)(flavin-containing) | H2O + dioxygen + tyramine <-> NH4(+) + hydrogen peroxide + (4-hydroxyphenyl)acetaldehyde | intracellular | 1.4.3.21, 1.4.3.22, 1.4.3.4, 1.4.3.6, 1.4.9.2 | XCR_3620 | -
L-Tyrosine:oxygen oxidoreductase (deaminating) | H(+) + H2O + dioxygen + L-tyrosine zwitterion <-> H(+) + NH4(+) + 3-(4-hydroxyphenyl)pyruvate + hydrogen peroxide | intracellular | 1.4.3.2 | XCR_0111 or XCR_1848 or XCR_2061 or XCR_3617 | -
4-Hydroxyphenylpyruvate:oxygen oxidoreductase (hydroxylating,decarboxylating) | CO(2) + homogentisate <-> 3-(4-hydroxyphenyl)pyruvate + dioxygen | intracellular | 1.13.11.27 | XCR_4073 | -
L-tyrosine:2-oxoglutarate aminotransferase | 2-oxoglutarate + L-tyrosine zwitterion <-> 3-(4-hydroxyphenyl)pyruvate + L-glutamate | intracellular | 2.6.1.1, 2.6.1.5, 2.6.1.57, 2.6.1.9 | XCR_1848 or XCR_2061 or XCR_3617 or XCR_0111 | -
L-tyrosine:pyruvate aminotransferase | pyruvate + L-tyrosine zwitterion <-> 3-(4-hydroxyphenyl)pyruvate + L-alanine zwitterion | intracellular | 2.6.1.58 | XCR_0111 or XCR_1848 or XCR_2061 or XCR_3617 | -
Homogentisate:oxygen 1,2-oxidoreductase (decyclizing) | H(+) + 4-maleylacetoacetate <-> homogentisate + dioxygen | intracellular | 1.13.11.5 | XCR_4071 | -
4-hydroxy-2-oxo-heptandioate succinate semialdehyde-lyase (pyruvate-forming) | 4-oxobutanoate + pyruvate <-> 4-hydroxy-2-ketopimelate | intracellular | 4.1.2.-, 4.1.2.n4 | XCR_3386 | -
4-Maleylacetoacetate cis-trans-isomerase | 4-maleylacetoacetate <-> 4-fumarylacetoacetate(2-) | intracellular | 5.2.1.2 | XCR_0745 | -
4-fumarylacetoacetate fumarylhydrolase | H2O + 4-fumarylacetoacetate(2-) <-> H(+) + acetoacetate + fumarate(2-) | intracellular | 3.7.1.2 | XCR_0744 | -